Pathway: Glycine, serine and threonine metabolism - Treponema pallidum subsp. pallidum DAL-1
KEGG pathway tpu00260
Organism: Treponema pallidum subsp. pallidum DAL-1 (Prokaryotes > Bacteria > Spirochaetota > Treponema)
Genes are placed on KEGG's reference pathway by orthology. The organism may not use every step.
Class: Metabolism > Amino acid metabolism

Reactions
- Glycine <=> L-Serine. 5,10-Methylenetetrahydrofolate + Glycine + H2O <=> Tetrahydrofolate + L-Serine (R00945, EC 2.1.2.1). Catalysed by glycine hydroxymethyltransferase: glyA (TPADAL_0329).
- 2-Phospho-D-glycerate <=> 3-Phospho-D-glycerate (R01518, EC 5.4.2.11). Catalysed by 2,3-bisphosphoglycerate-dependent phosphoglycerate mutase: TPADAL_0168.
